One subsystem of Roseibacterium-elongatum (paromita98/RECONSTRUCTION-OF-GENOME-SCALE-METABOLIC-MODEL), a genome-scale metabolic model of Roseicyclus elongatus: 5 reactions and 4 genes.

1. hydrogen:ferredoxin oxidoreductase, EC 1.12.7.2
   2 H+ + 2 Reducedferredoxin => 2 Oxidizedferredoxin + H2  (cytosol)
   Genes: (NZ_CP004372_1_161037_160063 or NZ_CP004372_1_16358_15486) and (NZ_CP004372_1_172211_171033 or NZ_CP004372_1_22483_20753)

2. ferredoxin hydrogenase (chemiosmosis), EC 1.12.7.2
   4 H+ [cytosol] + 2 Reducedferredoxin [cytosol] <=> 2 Oxidizedferredoxin [cytosol] + 2 H+ [extracellular space] + H2 [cytosol]
   Genes: (NZ_CP004372_1_161037_160063 or NZ_CP004372_1_16358_15486) and (NZ_CP004372_1_172211_171033 or NZ_CP004372_1_22483_20753)

3. hydrogenase (ubiquinone-8: 2 protons) (periplasm), EC 1.12.7.2
   2 H+ [cytosol] + H2 [cytosol] + Ubiquinone-8 [cytosol] => 2 H+ [extracellular space] + Ubiquinol-8 [cytosol]
   Genes: (NZ_CP004372_1_161037_160063 or NZ_CP004372_1_16358_15486) and (NZ_CP004372_1_172211_171033 or NZ_CP004372_1_22483_20753)

4. Hydrogenase (menaquinone8: 2 protons) (periplasm), EC 1.12.7.2
   2 H+ [cytosol] + H2 [cytosol] + Menaquinone 8 [cytosol] => 2 H+ [extracellular space] + Menaquinol 8 [cytosol]
   Genes: (NZ_CP004372_1_161037_160063 or NZ_CP004372_1_16358_15486) and (NZ_CP004372_1_172211_171033 or NZ_CP004372_1_22483_20753)

5. Hydrogenase (Demethylmenaquinone-8: 2 protons) (periplasm), EC 1.12.7.2
   2 H+ [cytosol] + H2 [cytosol] + 2-Demethylmenaquinone 8 [cytosol] => 2 H+ [extracellular space] + 2-Demethylmenaquinol 8 [cytosol]
   Genes: (NZ_CP004372_1_161037_160063 or NZ_CP004372_1_16358_15486) and (NZ_CP004372_1_172211_171033 or NZ_CP004372_1_22483_20753)

Genes: NZ_CP004372_1_161037_160063, NZ_CP004372_1_16358_15486, NZ_CP004372_1_172211_171033, NZ_CP004372_1_22483_20753

Subsystem: hydrogen production VIII